Tryptophan metabolism in an organism or community that the file does not name
Subsystem of S24_minglc_871_04-11-2021 (andreas-wagner-uzh/community-assembly-2022), a genome-scale metabolic model of an organism or community that the file does not name. It holds 7 reactions.
The model file names no subsystems; reactions are grouped by the subsystem or pathway that their identifiers have in BiGG, VMH, KEGG or MetaCyc, so a group may be only a fragment of its pathway.

- H2O + N-Formylkynurenine → L-Alanine + Formylanthranilate in the cytosol. Formylkynurenine hydrolase, no gene assigned.
- H2O + N-Formylkynurenine → for + L-Kynurenine in the cytosol. N-Formyl-L-kynurenine amidohydrolase, no gene assigned.
- NADPH + O2 + H+ + L-Kynurenine → H2O + NADP + 3-Hydroxy-L-kynurenine in the cytosol. L-Kynurenine,NADPH:oxygen oxidoreductase (3-hydroxylating), no gene assigned.
- H2O + NAD + 2-Aminomuconate semialdehyde → NADH + H+ + o-Aminomuconate in the cytosol. 2-Aminomuconate semialdehyde:NAD+ 6-oxidoreductase, no gene assigned.
- H2O + NADH + H+ + o-Aminomuconate → NAD + NH3 + 2-Oxoadipate in the cytosol. rxn01421, no gene assigned.
- 3 O2 + 4 o-Aminophenol → 6 H2O + 2 Isophenoxazine in the cytosol. 2-Aminophenol:oxygen oxidoreductase, no gene assigned.
- O2 + L-Tryptophan + Tetrahydrobiopterin → H2O + Dihydrobiopterin + 5-Hydroxy-L-tryptophan in the cytosol. L-Tryptophan,tetrahydrobiopterin:oxygen oxidoreductase, no gene assigned.